Water-water cycle in an organism or community that the file does not name (part 140 of 206)
Subsystem of Model Exported from COBRA Toolbox (emilpaulitz/PCM), a genome-scale metabolic model of an organism or community that the file does not name. It holds 4779 reactions and 70 genes.

3231. photosystem II (PSII_h_EXP_3847), EC 1.10.3.9
   2 H2O, water [chloroplast] + 4 H+, proton [chloroplast] + 4 Photon [chloroplast] + 2 Plastoquinone-9 [chloroplast] + 0.00847227 prot_G00024 [chloroplast] + 0.00585607 prot_G00137 [chloroplast] + 0.00852701 prot_G00232 [chloroplast] + 0.0043989 prot_G00284 [chloroplast] + 0.00411388 prot_G00503 [chloroplast] + 0.00354605 prot_G00579 [chloroplast] + 0.0105973 prot_G00800 [chloroplast] + 0.00334461 prot_G00816 [chloroplast] + 0.00747528 prot_G01199 [chloroplast] + 0.0118793 prot_G01589 [chloroplast] + 0.0033811 prot_G01664 [chloroplast] + 0.0266649 prot_G01696 [chloroplast] + 0.0167511 prot_G01767 [chloroplast] + 0.0144323 prot_P56761 [chloroplast] + 0.00342562 prot_P56779 [chloroplast] + 0.00150243 prot_P56781 [chloroplast] + 0.0025454 prot_P56782 [chloroplast] + 0.00239724 prot_P56790 [chloroplast] + 0.00163125 prot_P60129 [chloroplast] + 0.00139477 prot_P61839 [chloroplast] + 0.00161446 prot_P62095 [chloroplast] + 0.00152104 prot_P62100 [chloroplast] + 0.00138054 prot_P62109 [chloroplast] + 0.00172321 prot_P62113 [chloroplast] -> O2, oxygen [chloroplast] + 4 H+, proton [thylakoidLumen] + 2 Plastoquinol-9 [chloroplast]
   Genes: ATTanz_1_CG10300 and ATTanz_1_CG10590 and ATTanz_1_CG11260 and ATTanz_1_CG11350 and ATTanz_1_1G15490 and ATTanz_1_1G42390 and ATTanz_1_1G59910 and ATTanz_1_1G70640 and ATTanz_1_2G14190 and ATTanz_1_2G29960 and ATTanz_1_3G30260 and ATTanz_1_3G46540 and ATTanz_1_4G14150 and AtCg00070 and AtCg00080 and AtCg00220 and AtCg00270 and AtCg00300 and AtCg00550 and AtCg00560 and AtCg00570 and AtCg00580 and AtCg00690 and AtCg00700

3232. photosystem II (PSII_h_EXP_3848), EC 1.10.3.9
   2 H2O, water [chloroplast] + 4 H+, proton [chloroplast] + 4 Photon [chloroplast] + 2 Plastoquinone-9 [chloroplast] + 0.00847227 prot_G00024 [chloroplast] + 0.00585607 prot_G00137 [chloroplast] + 0.00852701 prot_G00232 [chloroplast] + 0.0043989 prot_G00284 [chloroplast] + 0.00411388 prot_G00503 [chloroplast] + 0.00354605 prot_G00579 [chloroplast] + 0.0105973 prot_G00800 [chloroplast] + 0.00334461 prot_G00816 [chloroplast] + 0.00747528 prot_G01199 [chloroplast] + 0.0118793 prot_G01589 [chloroplast] + 0.0170967 prot_G01673 [chloroplast] + 0.0266649 prot_G01696 [chloroplast] + 0.0033811 prot_G01765 [chloroplast] + 0.0144323 prot_P56761 [chloroplast] + 0.00342562 prot_P56779 [chloroplast] + 0.00150243 prot_P56781 [chloroplast] + 0.0025454 prot_P56782 [chloroplast] + 0.00239724 prot_P56790 [chloroplast] + 0.00163125 prot_P60129 [chloroplast] + 0.00139477 prot_P61839 [chloroplast] + 0.00161446 prot_P62095 [chloroplast] + 0.00152104 prot_P62100 [chloroplast] + 0.00138054 prot_P62109 [chloroplast] + 0.00172321 prot_P62113 [chloroplast] -> O2, oxygen [chloroplast] + 4 H+, proton [thylakoidLumen] + 2 Plastoquinol-9 [chloroplast]
   Genes: ATTanz_1_CG10300 and ATTanz_1_CG10590 and ATTanz_1_CG11250 and ATTanz_1_CG11360 and ATTanz_1_1G15490 and ATTanz_1_1G42390 and ATTanz_1_1G59910 and ATTanz_1_1G70640 and ATTanz_1_2G14190 and ATTanz_1_2G29960 and ATTanz_1_3G30260 and ATTanz_1_3G46540 and ATTanz_1_4G14150 and AtCg00070 and AtCg00080 and AtCg00220 and AtCg00270 and AtCg00300 and AtCg00550 and AtCg00560 and AtCg00570 and AtCg00580 and AtCg00690 and AtCg00700

3233. photosystem II (PSII_h_EXP_3849), EC 1.10.3.9
   2 H2O, water [chloroplast] + 4 H+, proton [chloroplast] + 4 Photon [chloroplast] + 2 Plastoquinone-9 [chloroplast] + 0.00847227 prot_G00024 [chloroplast] + 0.00585607 prot_G00137 [chloroplast] + 0.00852701 prot_G00232 [chloroplast] + 0.0043989 prot_G00284 [chloroplast] + 0.00411388 prot_G00503 [chloroplast] + 0.00354605 prot_G00579 [chloroplast] + 0.0105973 prot_G00800 [chloroplast] + 0.00334461 prot_G00816 [chloroplast] + 0.00747528 prot_G01199 [chloroplast] + 0.0118793 prot_G01589 [chloroplast] + 0.0266649 prot_G01696 [chloroplast] + 0.0170967 prot_G01731 [chloroplast] + 0.0033811 prot_G01740 [chloroplast] + 0.0144323 prot_P56761 [chloroplast] + 0.00342562 prot_P56779 [chloroplast] + 0.00150243 prot_P56781 [chloroplast] + 0.0025454 prot_P56782 [chloroplast] + 0.00239724 prot_P56790 [chloroplast] + 0.00163125 prot_P60129 [chloroplast] + 0.00139477 prot_P61839 [chloroplast] + 0.00161446 prot_P62095 [chloroplast] + 0.00152104 prot_P62100 [chloroplast] + 0.00138054 prot_P62109 [chloroplast] + 0.00172321 prot_P62113 [chloroplast] -> O2, oxygen [chloroplast] + 4 H+, proton [thylakoidLumen] + 2 Plastoquinol-9 [chloroplast]
   Genes: ATTanz_1_CG10300 and ATTanz_1_CG10590 and ATTanz_1_CG11160 and ATTanz_1_CG11450 and ATTanz_1_1G15490 and ATTanz_1_1G42390 and ATTanz_1_1G59910 and ATTanz_1_1G70640 and ATTanz_1_2G14190 and ATTanz_1_2G29960 and ATTanz_1_3G30260 and ATTanz_1_3G46540 and ATTanz_1_4G14150 and AtCg00070 and AtCg00080 and AtCg00220 and AtCg00270 and AtCg00300 and AtCg00550 and AtCg00560 and AtCg00570 and AtCg00580 and AtCg00690 and AtCg00700

3234. photosystem II (PSII_h_EXP_385), EC 1.10.3.9
   2 H2O, water [chloroplast] + 4 H+, proton [chloroplast] + 4 Photon [chloroplast] + 2 Plastoquinone-9 [chloroplast] + 0.00847227 prot_G00024 [chloroplast] + 0.00585607 prot_G00137 [chloroplast] + 0.00852701 prot_G00232 [chloroplast] + 0.0043989 prot_G00284 [chloroplast] + 0.00411388 prot_G00503 [chloroplast] + 0.00354605 prot_G00579 [chloroplast] + 0.00334461 prot_G00816 [chloroplast] + 0.00721216 prot_G01079 [chloroplast] + 0.0106338 prot_G01365 [chloroplast] + 0.0106965 prot_G01588 [chloroplast] + 0.0170967 prot_G01639 [chloroplast] + 0.0033811 prot_G01684 [chloroplast] + 0.0266649 prot_G01698 [chloroplast] + 0.0144323 prot_P56761 [chloroplast] + 0.00342562 prot_P56779 [chloroplast] + 0.00150243 prot_P56781 [chloroplast] + 0.0025454 prot_P56782 [chloroplast] + 0.00239724 prot_P56790 [chloroplast] + 0.00163125 prot_P60129 [chloroplast] + 0.00139477 prot_P61839 [chloroplast] + 0.00161446 prot_P62095 [chloroplast] + 0.00152104 prot_P62100 [chloroplast] + 0.00138054 prot_P62109 [chloroplast] + 0.00172321 prot_P62113 [chloroplast] -> O2, oxygen [chloroplast] + 4 H+, proton [thylakoidLumen] + 2 Plastoquinol-9 [chloroplast]
   Genes: ATTanz_1_CG10360 and ATTanz_1_CG10540 and ATTanz_1_CG10930 and ATTanz_1_CG11570 and ATTanz_1_1G15490 and ATTanz_1_1G42390 and ATTanz_1_1G59910 and ATTanz_1_1G70640 and ATTanz_1_2G14190 and ATTanz_1_2G29960 and ATTanz_1_3G30260 and ATTanz_1_4G28350 and ATTanz_1_5G66040 and AtCg00070 and AtCg00080 and AtCg00220 and AtCg00270 and AtCg00300 and AtCg00550 and AtCg00560 and AtCg00570 and AtCg00580 and AtCg00690 and AtCg00700

3235. photosystem II (PSII_h_EXP_3850), EC 1.10.3.9
   2 H2O, water [chloroplast] + 4 H+, proton [chloroplast] + 4 Photon [chloroplast] + 2 Plastoquinone-9 [chloroplast] + 0.00847227 prot_G00024 [chloroplast] + 0.00585607 prot_G00137 [chloroplast] + 0.00852701 prot_G00232 [chloroplast] + 0.0043989 prot_G00284 [chloroplast] + 0.00411388 prot_G00503 [chloroplast] + 0.00354605 prot_G00579 [chloroplast] + 0.0105973 prot_G00800 [chloroplast] + 0.00334461 prot_G00816 [chloroplast] + 0.00747528 prot_G01199 [chloroplast] + 0.0118793 prot_G01589 [chloroplast] + 0.0266649 prot_G01696 [chloroplast] + 0.0170967 prot_G01717 [chloroplast] + 0.0033811 prot_G01722 [chloroplast] + 0.0144323 prot_P56761 [chloroplast] + 0.00342562 prot_P56779 [chloroplast] + 0.00150243 prot_P56781 [chloroplast] + 0.0025454 prot_P56782 [chloroplast] + 0.00239724 prot_P56790 [chloroplast] + 0.00163125 prot_P60129 [chloroplast] + 0.00139477 prot_P61839 [chloroplast] + 0.00161446 prot_P62095 [chloroplast] + 0.00152104 prot_P62100 [chloroplast] + 0.00138054 prot_P62109 [chloroplast] + 0.00172321 prot_P62113 [chloroplast] -> O2, oxygen [chloroplast] + 4 H+, proton [thylakoidLumen] + 2 Plastoquinol-9 [chloroplast]
   Genes: ATTanz_1_CG10300 and ATTanz_1_CG10590 and ATTanz_1_CG11150 and ATTanz_1_CG11460 and ATTanz_1_1G15490 and ATTanz_1_1G42390 and ATTanz_1_1G59910 and ATTanz_1_1G70640 and ATTanz_1_2G14190 and ATTanz_1_2G29960 and ATTanz_1_3G30260 and ATTanz_1_3G46540 and ATTanz_1_4G14150 and AtCg00070 and AtCg00080 and AtCg00220 and AtCg00270 and AtCg00300 and AtCg00550 and AtCg00560 and AtCg00570 and AtCg00580 and AtCg00690 and AtCg00700

3236. photosystem II (PSII_h_EXP_3851), EC 1.10.3.9
   2 H2O, water [chloroplast] + 4 H+, proton [chloroplast] + 4 Photon [chloroplast] + 2 Plastoquinone-9 [chloroplast] + 0.00847227 prot_G00024 [chloroplast] + 0.00585607 prot_G00137 [chloroplast] + 0.00852701 prot_G00232 [chloroplast] + 0.0043989 prot_G00284 [chloroplast] + 0.00411388 prot_G00503 [chloroplast] + 0.00354605 prot_G00579 [chloroplast] + 0.0105973 prot_G00800 [chloroplast] + 0.00334461 prot_G00816 [chloroplast] + 0.00747528 prot_G01199 [chloroplast] + 0.0033811 prot_G01684 [chloroplast] + 0.0266649 prot_G01696 [chloroplast] + 0.0118793 prot_G01706 [chloroplast] + 0.0170967 prot_G01717 [chloroplast] + 0.0144323 prot_P56761 [chloroplast] + 0.00342562 prot_P56779 [chloroplast] + 0.00150243 prot_P56781 [chloroplast] + 0.0025454 prot_P56782 [chloroplast] + 0.00239724 prot_P56790 [chloroplast] + 0.00163125 prot_P60129 [chloroplast] + 0.00139477 prot_P61839 [chloroplast] + 0.00161446 prot_P62095 [chloroplast] + 0.00152104 prot_P62100 [chloroplast] + 0.00138054 prot_P62109 [chloroplast] + 0.00172321 prot_P62113 [chloroplast] -> O2, oxygen [chloroplast] + 4 H+, proton [thylakoidLumen] + 2 Plastoquinol-9 [chloroplast]
   Genes: ATTanz_1_CG10190 and ATTanz_1_CG10590 and ATTanz_1_CG11150 and ATTanz_1_CG11570 and ATTanz_1_1G15490 and ATTanz_1_1G42390 and ATTanz_1_1G59910 and ATTanz_1_1G70640 and ATTanz_1_2G14190 and ATTanz_1_2G29960 and ATTanz_1_3G30260 and ATTanz_1_3G46540 and ATTanz_1_4G14150 and AtCg00070 and AtCg00080 and AtCg00220 and AtCg00270 and AtCg00300 and AtCg00550 and AtCg00560 and AtCg00570 and AtCg00580 and AtCg00690 and AtCg00700

3237. photosystem II (PSII_h_EXP_3852), EC 1.10.3.9
   2 H2O, water [chloroplast] + 4 H+, proton [chloroplast] + 4 Photon [chloroplast] + 2 Plastoquinone-9 [chloroplast] + 0.00847227 prot_G00024 [chloroplast] + 0.00585607 prot_G00137 [chloroplast] + 0.00852701 prot_G00232 [chloroplast] + 0.0043989 prot_G00284 [chloroplast] + 0.00411388 prot_G00503 [chloroplast] + 0.00354605 prot_G00579 [chloroplast] + 0.0105973 prot_G00800 [chloroplast] + 0.00334461 prot_G00816 [chloroplast] + 0.00747528 prot_G01199 [chloroplast] + 0.0266649 prot_G01619 [chloroplast] + 0.0118793 prot_G01706 [chloroplast] + 0.0170967 prot_G01731 [chloroplast] + 0.0033811 prot_G01765 [chloroplast] + 0.0144323 prot_P56761 [chloroplast] + 0.00342562 prot_P56779 [chloroplast] + 0.00150243 prot_P56781 [chloroplast] + 0.0025454 prot_P56782 [chloroplast] + 0.00239724 prot_P56790 [chloroplast] + 0.00163125 prot_P60129 [chloroplast] + 0.00139477 prot_P61839 [chloroplast] + 0.00161446 prot_P62095 [chloroplast] + 0.00152104 prot_P62100 [chloroplast] + 0.00138054 prot_P62109 [chloroplast] + 0.00172321 prot_P62113 [chloroplast] -> O2, oxygen [chloroplast] + 4 H+, proton [thylakoidLumen] + 2 Plastoquinol-9 [chloroplast]
   Genes: ATTanz_1_CG10190 and ATTanz_1_CG10500 and ATTanz_1_CG11360 and ATTanz_1_CG11450 and ATTanz_1_1G15490 and ATTanz_1_1G42390 and ATTanz_1_1G59910 and ATTanz_1_1G70640 and ATTanz_1_2G14190 and ATTanz_1_2G29960 and ATTanz_1_3G30260 and ATTanz_1_3G46540 and ATTanz_1_4G14150 and AtCg00070 and AtCg00080 and AtCg00220 and AtCg00270 and AtCg00300 and AtCg00550 and AtCg00560 and AtCg00570 and AtCg00580 and AtCg00690 and AtCg00700

3238. photosystem II (PSII_h_EXP_3853), EC 1.10.3.9
   2 H2O, water [chloroplast] + 4 H+, proton [chloroplast] + 4 Photon [chloroplast] + 2 Plastoquinone-9 [chloroplast] + 0.00847227 prot_G00024 [chloroplast] + 0.00585607 prot_G00137 [chloroplast] + 0.00852701 prot_G00232 [chloroplast] + 0.0043989 prot_G00284 [chloroplast] + 0.00411388 prot_G00503 [chloroplast] + 0.00354605 prot_G00579 [chloroplast] + 0.0105973 prot_G00800 [chloroplast] + 0.00334461 prot_G00816 [chloroplast] + 0.00747528 prot_G01199 [chloroplast] + 0.0266649 prot_G01619 [chloroplast] + 0.0118793 prot_G01706 [chloroplast] + 0.0033811 prot_G01722 [chloroplast] + 0.0167511 prot_G01767 [chloroplast] + 0.0144323 prot_P56761 [chloroplast] + 0.00342562 prot_P56779 [chloroplast] + 0.00150243 prot_P56781 [chloroplast] + 0.0025454 prot_P56782 [chloroplast] + 0.00239724 prot_P56790 [chloroplast] + 0.00163125 prot_P60129 [chloroplast] + 0.00139477 prot_P61839 [chloroplast] + 0.00161446 prot_P62095 [chloroplast] + 0.00152104 prot_P62100 [chloroplast] + 0.00138054 prot_P62109 [chloroplast] + 0.00172321 prot_P62113 [chloroplast] -> O2, oxygen [chloroplast] + 4 H+, proton [thylakoidLumen] + 2 Plastoquinol-9 [chloroplast]
   Genes: ATTanz_1_CG10190 and ATTanz_1_CG10500 and ATTanz_1_CG11350 and ATTanz_1_CG11460 and ATTanz_1_1G15490 and ATTanz_1_1G42390 and ATTanz_1_1G59910 and ATTanz_1_1G70640 and ATTanz_1_2G14190 and ATTanz_1_2G29960 and ATTanz_1_3G30260 and ATTanz_1_3G46540 and ATTanz_1_4G14150 and AtCg00070 and AtCg00080 and AtCg00220 and AtCg00270 and AtCg00300 and AtCg00550 and AtCg00560 and AtCg00570 and AtCg00580 and AtCg00690 and AtCg00700

3239. photosystem II (PSII_h_EXP_3854), EC 1.10.3.9
   2 H2O, water [chloroplast] + 4 H+, proton [chloroplast] + 4 Photon [chloroplast] + 2 Plastoquinone-9 [chloroplast] + 0.00847227 prot_G00024 [chloroplast] + 0.00585607 prot_G00137 [chloroplast] + 0.00852701 prot_G00232 [chloroplast] + 0.0043989 prot_G00284 [chloroplast] + 0.00411388 prot_G00503 [chloroplast] + 0.00354605 prot_G00579 [chloroplast] + 0.0105973 prot_G00800 [chloroplast] + 0.00334461 prot_G00816 [chloroplast] + 0.00747528 prot_G01199 [chloroplast] + 0.0033811 prot_G01684 [chloroplast] + 0.0266649 prot_G01698 [chloroplast] + 0.0118793 prot_G01726 [chloroplast] + 0.0167511 prot_G01767 [chloroplast] + 0.0144323 prot_P56761 [chloroplast] + 0.00342562 prot_P56779 [chloroplast] + 0.00150243 prot_P56781 [chloroplast] + 0.0025454 prot_P56782 [chloroplast] + 0.00239724 prot_P56790 [chloroplast] + 0.00163125 prot_P60129 [chloroplast] + 0.00139477 prot_P61839 [chloroplast] + 0.00161446 prot_P62095 [chloroplast] + 0.00152104 prot_P62100 [chloroplast] + 0.00138054 prot_P62109 [chloroplast] + 0.00172321 prot_P62113 [chloroplast] -> O2, oxygen [chloroplast] + 4 H+, proton [thylakoidLumen] + 2 Plastoquinol-9 [chloroplast]
   Genes: ATTanz_1_CG10040 and ATTanz_1_CG10540 and ATTanz_1_CG11350 and ATTanz_1_CG11570 and ATTanz_1_1G15490 and ATTanz_1_1G42390 and ATTanz_1_1G59910 and ATTanz_1_1G70640 and ATTanz_1_2G14190 and ATTanz_1_2G29960 and ATTanz_1_3G30260 and ATTanz_1_3G46540 and ATTanz_1_4G14150 and AtCg00070 and AtCg00080 and AtCg00220 and AtCg00270 and AtCg00300 and AtCg00550 and AtCg00560 and AtCg00570 and AtCg00580 and AtCg00690 and AtCg00700

3240. photosystem II (PSII_h_EXP_3855), EC 1.10.3.9
   2 H2O, water [chloroplast] + 4 H+, proton [chloroplast] + 4 Photon [chloroplast] + 2 Plastoquinone-9 [chloroplast] + 0.00847227 prot_G00024 [chloroplast] + 0.00585607 prot_G00137 [chloroplast] + 0.00852701 prot_G00232 [chloroplast] + 0.0043989 prot_G00284 [chloroplast] + 0.00411388 prot_G00503 [chloroplast] + 0.00354605 prot_G00579 [chloroplast] + 0.0105973 prot_G00800 [chloroplast] + 0.00334461 prot_G00816 [chloroplast] + 0.00747528 prot_G01199 [chloroplast] + 0.0118793 prot_G01589 [chloroplast] + 0.0170967 prot_G01601 [chloroplast] + 0.0033811 prot_G01684 [chloroplast] + 0.0266649 prot_G01696 [chloroplast] + 0.0144323 prot_P56761 [chloroplast] + 0.00342562 prot_P56779 [chloroplast] + 0.00150243 prot_P56781 [chloroplast] + 0.0025454 prot_P56782 [chloroplast] + 0.00239724 prot_P56790 [chloroplast] + 0.00163125 prot_P60129 [chloroplast] + 0.00139477 prot_P61839 [chloroplast] + 0.00161446 prot_P62095 [chloroplast] + 0.00152104 prot_P62100 [chloroplast] + 0.00138054 prot_P62109 [chloroplast] + 0.00172321 prot_P62113 [chloroplast] -> O2, oxygen [chloroplast] + 4 H+, proton [thylakoidLumen] + 2 Plastoquinol-9 [chloroplast]
   Genes: ATTanz_1_CG10300 and ATTanz_1_CG10590 and ATTanz_1_CG11030 and ATTanz_1_CG11570 and ATTanz_1_1G15490 and ATTanz_1_1G42390 and ATTanz_1_1G59910 and ATTanz_1_1G70640 and ATTanz_1_2G14190 and ATTanz_1_2G29960 and ATTanz_1_3G30260 and ATTanz_1_3G46540 and ATTanz_1_4G14150 and AtCg00070 and AtCg00080 and AtCg00220 and AtCg00270 and AtCg00300 and AtCg00550 and AtCg00560 and AtCg00570 and AtCg00580 and AtCg00690 and AtCg00700

3241. photosystem II (PSII_h_EXP_3856), EC 1.10.3.9
   2 H2O, water [chloroplast] + 4 H+, proton [chloroplast] + 4 Photon [chloroplast] + 2 Plastoquinone-9 [chloroplast] + 0.00847227 prot_G00024 [chloroplast] + 0.00585607 prot_G00137 [chloroplast] + 0.00852701 prot_G00232 [chloroplast] + 0.0043989 prot_G00284 [chloroplast] + 0.00411388 prot_G00503 [chloroplast] + 0.00354605 prot_G00579 [chloroplast] + 0.0105973 prot_G00800 [chloroplast] + 0.00334461 prot_G00816 [chloroplast] + 0.00747528 prot_G01199 [chloroplast] + 0.0266649 prot_G01696 [chloroplast] + 0.0118793 prot_G01706 [chloroplast] + 0.0033811 prot_G01765 [chloroplast] + 0.0167511 prot_G01767 [chloroplast] + 0.0144323 prot_P56761 [chloroplast] + 0.00342562 prot_P56779 [chloroplast] + 0.00150243 prot_P56781 [chloroplast] + 0.0025454 prot_P56782 [chloroplast] + 0.00239724 prot_P56790 [chloroplast] + 0.00163125 prot_P60129 [chloroplast] + 0.00139477 prot_P61839 [chloroplast] + 0.00161446 prot_P62095 [chloroplast] + 0.00152104 prot_P62100 [chloroplast] + 0.00138054 prot_P62109 [chloroplast] + 0.00172321 prot_P62113 [chloroplast] -> O2, oxygen [chloroplast] + 4 H+, proton [thylakoidLumen] + 2 Plastoquinol-9 [chloroplast]
   Genes: ATTanz_1_CG10190 and ATTanz_1_CG10590 and ATTanz_1_CG11350 and ATTanz_1_CG11360 and ATTanz_1_1G15490 and ATTanz_1_1G42390 and ATTanz_1_1G59910 and ATTanz_1_1G70640 and ATTanz_1_2G14190 and ATTanz_1_2G29960 and ATTanz_1_3G30260 and ATTanz_1_3G46540 and ATTanz_1_4G14150 and AtCg00070 and AtCg00080 and AtCg00220 and AtCg00270 and AtCg00300 and AtCg00550 and AtCg00560 and AtCg00570 and AtCg00580 and AtCg00690 and AtCg00700

3242. photosystem II (PSII_h_EXP_3857), EC 1.10.3.9
   2 H2O, water [chloroplast] + 4 H+, proton [chloroplast] + 4 Photon [chloroplast] + 2 Plastoquinone-9 [chloroplast] + 0.00847227 prot_G00024 [chloroplast] + 0.00585607 prot_G00137 [chloroplast] + 0.00852701 prot_G00232 [chloroplast] + 0.0043989 prot_G00284 [chloroplast] + 0.00411388 prot_G00503 [chloroplast] + 0.00354605 prot_G00579 [chloroplast] + 0.0105973 prot_G00800 [chloroplast] + 0.00334461 prot_G00816 [chloroplast] + 0.00747528 prot_G01199 [chloroplast] + 0.0033811 prot_G01664 [chloroplast] + 0.0266649 prot_G01696 [chloroplast] + 0.0118793 prot_G01706 [chloroplast] + 0.0170967 prot_G01731 [chloroplast] + 0.0144323 prot_P56761 [chloroplast] + 0.00342562 prot_P56779 [chloroplast] + 0.00150243 prot_P56781 [chloroplast] + 0.0025454 prot_P56782 [chloroplast] + 0.00239724 prot_P56790 [chloroplast] + 0.00163125 prot_P60129 [chloroplast] + 0.00139477 prot_P61839 [chloroplast] + 0.00161446 prot_P62095 [chloroplast] + 0.00152104 prot_P62100 [chloroplast] + 0.00138054 prot_P62109 [chloroplast] + 0.00172321 prot_P62113 [chloroplast] -> O2, oxygen [chloroplast] + 4 H+, proton [thylakoidLumen] + 2 Plastoquinol-9 [chloroplast]
   Genes: ATTanz_1_CG10190 and ATTanz_1_CG10590 and ATTanz_1_CG11260 and ATTanz_1_CG11450 and ATTanz_1_1G15490 and ATTanz_1_1G42390 and ATTanz_1_1G59910 and ATTanz_1_1G70640 and ATTanz_1_2G14190 and ATTanz_1_2G29960 and ATTanz_1_3G30260 and ATTanz_1_3G46540 and ATTanz_1_4G14150 and AtCg00070 and AtCg00080 and AtCg00220 and AtCg00270 and AtCg00300 and AtCg00550 and AtCg00560 and AtCg00570 and AtCg00580 and AtCg00690 and AtCg00700

3243. photosystem II (PSII_h_EXP_3858), EC 1.10.3.9
   2 H2O, water [chloroplast] + 4 H+, proton [chloroplast] + 4 Photon [chloroplast] + 2 Plastoquinone-9 [chloroplast] + 0.00847227 prot_G00024 [chloroplast] + 0.00585607 prot_G00137 [chloroplast] + 0.00852701 prot_G00232 [chloroplast] + 0.0043989 prot_G00284 [chloroplast] + 0.00411388 prot_G00503 [chloroplast] + 0.00354605 prot_G00579 [chloroplast] + 0.0105973 prot_G00800 [chloroplast] + 0.00334461 prot_G00816 [chloroplast] + 0.00747528 prot_G01199 [chloroplast] + 0.0170967 prot_G01673 [chloroplast] + 0.0266649 prot_G01696 [chloroplast] + 0.0118793 prot_G01706 [chloroplast] + 0.0033811 prot_G01722 [chloroplast] + 0.0144323 prot_P56761 [chloroplast] + 0.00342562 prot_P56779 [chloroplast] + 0.00150243 prot_P56781 [chloroplast] + 0.0025454 prot_P56782 [chloroplast] + 0.00239724 prot_P56790 [chloroplast] + 0.00163125 prot_P60129 [chloroplast] + 0.00139477 prot_P61839 [chloroplast] + 0.00161446 prot_P62095 [chloroplast] + 0.00152104 prot_P62100 [chloroplast] + 0.00138054 prot_P62109 [chloroplast] + 0.00172321 prot_P62113 [chloroplast] -> O2, oxygen [chloroplast] + 4 H+, proton [thylakoidLumen] + 2 Plastoquinol-9 [chloroplast]
   Genes: ATTanz_1_CG10190 and ATTanz_1_CG10590 and ATTanz_1_CG11250 and ATTanz_1_CG11460 and ATTanz_1_1G15490 and ATTanz_1_1G42390 and ATTanz_1_1G59910 and ATTanz_1_1G70640 and ATTanz_1_2G14190 and ATTanz_1_2G29960 and ATTanz_1_3G30260 and ATTanz_1_3G46540 and ATTanz_1_4G14150 and AtCg00070 and AtCg00080 and AtCg00220 and AtCg00270 and AtCg00300 and AtCg00550 and AtCg00560 and AtCg00570 and AtCg00580 and AtCg00690 and AtCg00700

3244. photosystem II (PSII_h_EXP_3859), EC 1.10.3.9
   2 H2O, water [chloroplast] + 4 H+, proton [chloroplast] + 4 Photon [chloroplast] + 2 Plastoquinone-9 [chloroplast] + 0.00847227 prot_G00024 [chloroplast] + 0.00585607 prot_G00137 [chloroplast] + 0.00852701 prot_G00232 [chloroplast] + 0.0043989 prot_G00284 [chloroplast] + 0.00411388 prot_G00503 [chloroplast] + 0.00354605 prot_G00579 [chloroplast] + 0.0105973 prot_G00800 [chloroplast] + 0.00334461 prot_G00816 [chloroplast] + 0.00747528 prot_G01199 [chloroplast] + 0.0266649 prot_G01698 [chloroplast] + 0.0033811 prot_G01722 [chloroplast] + 0.0118793 prot_G01726 [chloroplast] + 0.0170967 prot_G01731 [chloroplast] + 0.0144323 prot_P56761 [chloroplast] + 0.00342562 prot_P56779 [chloroplast] + 0.00150243 prot_P56781 [chloroplast] + 0.0025454 prot_P56782 [chloroplast] + 0.00239724 prot_P56790 [chloroplast] + 0.00163125 prot_P60129 [chloroplast] + 0.00139477 prot_P61839 [chloroplast] + 0.00161446 prot_P62095 [chloroplast] + 0.00152104 prot_P62100 [chloroplast] + 0.00138054 prot_P62109 [chloroplast] + 0.00172321 prot_P62113 [chloroplast] -> O2, oxygen [chloroplast] + 4 H+, proton [thylakoidLumen] + 2 Plastoquinol-9 [chloroplast]
   Genes: ATTanz_1_CG10040 and ATTanz_1_CG10540 and ATTanz_1_CG11450 and ATTanz_1_CG11460 and ATTanz_1_1G15490 and ATTanz_1_1G42390 and ATTanz_1_1G59910 and ATTanz_1_1G70640 and ATTanz_1_2G14190 and ATTanz_1_2G29960 and ATTanz_1_3G30260 and ATTanz_1_3G46540 and ATTanz_1_4G14150 and AtCg00070 and AtCg00080 and AtCg00220 and AtCg00270 and AtCg00300 and AtCg00550 and AtCg00560 and AtCg00570 and AtCg00580 and AtCg00690 and AtCg00700

3245. photosystem II (PSII_h_EXP_386), EC 1.10.3.9
   2 H2O, water [chloroplast] + 4 H+, proton [chloroplast] + 4 Photon [chloroplast] + 2 Plastoquinone-9 [chloroplast] + 0.00847227 prot_G00024 [chloroplast] + 0.00585607 prot_G00137 [chloroplast] + 0.00852701 prot_G00232 [chloroplast] + 0.0043989 prot_G00284 [chloroplast] + 0.00411388 prot_G00503 [chloroplast] + 0.00354605 prot_G00579 [chloroplast] + 0.00334461 prot_G00816 [chloroplast] + 0.00721216 prot_G01079 [chloroplast] + 0.0106338 prot_G01365 [chloroplast] + 0.0106965 prot_G01588 [chloroplast] + 0.0033811 prot_G01664 [chloroplast] + 0.0167511 prot_G01767 [chloroplast] + 0.014829 prot_G01779 [chloroplast] + 0.0144323 prot_P56761 [chloroplast] + 0.00342562 prot_P56779 [chloroplast] + 0.00150243 prot_P56781 [chloroplast] + 0.0025454 prot_P56782 [chloroplast] + 0.00239724 prot_P56790 [chloroplast] + 0.00163125 prot_P60129 [chloroplast] + 0.00139477 prot_P61839 [chloroplast] + 0.00161446 prot_P62095 [chloroplast] + 0.00152104 prot_P62100 [chloroplast] + 0.00138054 prot_P62109 [chloroplast] + 0.00172321 prot_P62113 [chloroplast] -> O2, oxygen [chloroplast] + 4 H+, proton [thylakoidLumen] + 2 Plastoquinol-9 [chloroplast]
   Genes: ATTanz_1_CG10360 and ATTanz_1_CG10430 and ATTanz_1_CG11260 and ATTanz_1_CG11350 and ATTanz_1_1G15490 and ATTanz_1_1G42390 and ATTanz_1_1G59910 and ATTanz_1_1G70640 and ATTanz_1_2G14190 and ATTanz_1_2G29960 and ATTanz_1_3G30260 and ATTanz_1_4G28350 and ATTanz_1_5G66040 and AtCg00070 and AtCg00080 and AtCg00220 and AtCg00270 and AtCg00300 and AtCg00550 and AtCg00560 and AtCg00570 and AtCg00580 and AtCg00690 and AtCg00700

3246. photosystem II (PSII_h_EXP_3860), EC 1.10.3.9
   2 H2O, water [chloroplast] + 4 H+, proton [chloroplast] + 4 Photon [chloroplast] + 2 Plastoquinone-9 [chloroplast] + 0.00847227 prot_G00024 [chloroplast] + 0.00585607 prot_G00137 [chloroplast] + 0.00852701 prot_G00232 [chloroplast] + 0.0043989 prot_G00284 [chloroplast] + 0.00411388 prot_G00503 [chloroplast] + 0.00354605 prot_G00579 [chloroplast] + 0.0105973 prot_G00800 [chloroplast] + 0.00334461 prot_G00816 [chloroplast] + 0.00747528 prot_G01199 [chloroplast] + 0.0033811 prot_G01684 [chloroplast] + 0.0118793 prot_G01726 [chloroplast] + 0.0170967 prot_G01731 [chloroplast] + 0.014829 prot_G01779 [chloroplast] + 0.0144323 prot_P56761 [chloroplast] + 0.00342562 prot_P56779 [chloroplast] + 0.00150243 prot_P56781 [chloroplast] + 0.0025454 prot_P56782 [chloroplast] + 0.00239724 prot_P56790 [chloroplast] + 0.00163125 prot_P60129 [chloroplast] + 0.00139477 prot_P61839 [chloroplast] + 0.00161446 prot_P62095 [chloroplast] + 0.00152104 prot_P62100 [chloroplast] + 0.00138054 prot_P62109 [chloroplast] + 0.00172321 prot_P62113 [chloroplast] -> O2, oxygen [chloroplast] + 4 H+, proton [thylakoidLumen] + 2 Plastoquinol-9 [chloroplast]
   Genes: ATTanz_1_CG10040 and ATTanz_1_CG10430 and ATTanz_1_CG11450 and ATTanz_1_CG11570 and ATTanz_1_1G15490 and ATTanz_1_1G42390 and ATTanz_1_1G59910 and ATTanz_1_1G70640 and ATTanz_1_2G14190 and ATTanz_1_2G29960 and ATTanz_1_3G30260 and ATTanz_1_3G46540 and ATTanz_1_4G14150 and AtCg00070 and AtCg00080 and AtCg00220 and AtCg00270 and AtCg00300 and AtCg00550 and AtCg00560 and AtCg00570 and AtCg00580 and AtCg00690 and AtCg00700

3247. photosystem II (PSII_h_EXP_3861), EC 1.10.3.9
   2 H2O, water [chloroplast] + 4 H+, proton [chloroplast] + 4 Photon [chloroplast] + 2 Plastoquinone-9 [chloroplast] + 0.00847227 prot_G00024 [chloroplast] + 0.00585607 prot_G00137 [chloroplast] + 0.00852701 prot_G00232 [chloroplast] + 0.0043989 prot_G00284 [chloroplast] + 0.00411388 prot_G00503 [chloroplast] + 0.00354605 prot_G00579 [chloroplast] + 0.0105973 prot_G00800 [chloroplast] + 0.00334461 prot_G00816 [chloroplast] + 0.00747528 prot_G01199 [chloroplast] + 0.0106965 prot_G01588 [chloroplast] + 0.0266649 prot_G01619 [chloroplast] + 0.0033811 prot_G01664 [chloroplast] + 0.0167511 prot_G01767 [chloroplast] + 0.0144323 prot_P56761 [chloroplast] + 0.00342562 prot_P56779 [chloroplast] + 0.00150243 prot_P56781 [chloroplast] + 0.0025454 prot_P56782 [chloroplast] + 0.00239724 prot_P56790 [chloroplast] + 0.00163125 prot_P60129 [chloroplast] + 0.00139477 prot_P61839 [chloroplast] + 0.00161446 prot_P62095 [chloroplast] + 0.00152104 prot_P62100 [chloroplast] + 0.00138054 prot_P62109 [chloroplast] + 0.00172321 prot_P62113 [chloroplast] -> O2, oxygen [chloroplast] + 4 H+, proton [thylakoidLumen] + 2 Plastoquinol-9 [chloroplast]
   Genes: ATTanz_1_CG10360 and ATTanz_1_CG10500 and ATTanz_1_CG11260 and ATTanz_1_CG11350 and ATTanz_1_1G15490 and ATTanz_1_1G42390 and ATTanz_1_1G59910 and ATTanz_1_1G70640 and ATTanz_1_2G14190 and ATTanz_1_2G29960 and ATTanz_1_3G30260 and ATTanz_1_3G46540 and ATTanz_1_4G14150 and AtCg00070 and AtCg00080 and AtCg00220 and AtCg00270 and AtCg00300 and AtCg00550 and AtCg00560 and AtCg00570 and AtCg00580 and AtCg00690 and AtCg00700

3248. photosystem II (PSII_h_EXP_3862), EC 1.10.3.9
   2 H2O, water [chloroplast] + 4 H+, proton [chloroplast] + 4 Photon [chloroplast] + 2 Plastoquinone-9 [chloroplast] + 0.00847227 prot_G00024 [chloroplast] + 0.00585607 prot_G00137 [chloroplast] + 0.00852701 prot_G00232 [chloroplast] + 0.0043989 prot_G00284 [chloroplast] + 0.00411388 prot_G00503 [chloroplast] + 0.00354605 prot_G00579 [chloroplast] + 0.0105973 prot_G00800 [chloroplast] + 0.00334461 prot_G00816 [chloroplast] + 0.00747528 prot_G01199 [chloroplast] + 0.0106965 prot_G01588 [chloroplast] + 0.0266649 prot_G01619 [chloroplast] + 0.0170967 prot_G01673 [chloroplast] + 0.0033811 prot_G01765 [chloroplast] + 0.0144323 prot_P56761 [chloroplast] + 0.00342562 prot_P56779 [chloroplast] + 0.00150243 prot_P56781 [chloroplast] + 0.0025454 prot_P56782 [chloroplast] + 0.00239724 prot_P56790 [chloroplast] + 0.00163125 prot_P60129 [chloroplast] + 0.00139477 prot_P61839 [chloroplast] + 0.00161446 prot_P62095 [chloroplast] + 0.00152104 prot_P62100 [chloroplast] + 0.00138054 prot_P62109 [chloroplast] + 0.00172321 prot_P62113 [chloroplast] -> O2, oxygen [chloroplast] + 4 H+, proton [thylakoidLumen] + 2 Plastoquinol-9 [chloroplast]
   Genes: ATTanz_1_CG10360 and ATTanz_1_CG10500 and ATTanz_1_CG11250 and ATTanz_1_CG11360 and ATTanz_1_1G15490 and ATTanz_1_1G42390 and ATTanz_1_1G59910 and ATTanz_1_1G70640 and ATTanz_1_2G14190 and ATTanz_1_2G29960 and ATTanz_1_3G30260 and ATTanz_1_3G46540 and ATTanz_1_4G14150 and AtCg00070 and AtCg00080 and AtCg00220 and AtCg00270 and AtCg00300 and AtCg00550 and AtCg00560 and AtCg00570 and AtCg00580 and AtCg00690 and AtCg00700

3249. photosystem II (PSII_h_EXP_3863), EC 1.10.3.9
   2 H2O, water [chloroplast] + 4 H+, proton [chloroplast] + 4 Photon [chloroplast] + 2 Plastoquinone-9 [chloroplast] + 0.00847227 prot_G00024 [chloroplast] + 0.00585607 prot_G00137 [chloroplast] + 0.00852701 prot_G00232 [chloroplast] + 0.0043989 prot_G00284 [chloroplast] + 0.00411388 prot_G00503 [chloroplast] + 0.00354605 prot_G00579 [chloroplast] + 0.0105973 prot_G00800 [chloroplast] + 0.00334461 prot_G00816 [chloroplast] + 0.00747528 prot_G01199 [chloroplast] + 0.0106965 prot_G01588 [chloroplast] + 0.0266649 prot_G01619 [chloroplast] + 0.0170967 prot_G01731 [chloroplast] + 0.0033811 prot_G01740 [chloroplast] + 0.0144323 prot_P56761 [chloroplast] + 0.00342562 prot_P56779 [chloroplast] + 0.00150243 prot_P56781 [chloroplast] + 0.0025454 prot_P56782 [chloroplast] + 0.00239724 prot_P56790 [chloroplast] + 0.00163125 prot_P60129 [chloroplast] + 0.00139477 prot_P61839 [chloroplast] + 0.00161446 prot_P62095 [chloroplast] + 0.00152104 prot_P62100 [chloroplast] + 0.00138054 prot_P62109 [chloroplast] + 0.00172321 prot_P62113 [chloroplast] -> O2, oxygen [chloroplast] + 4 H+, proton [thylakoidLumen] + 2 Plastoquinol-9 [chloroplast]
   Genes: ATTanz_1_CG10360 and ATTanz_1_CG10500 and ATTanz_1_CG11160 and ATTanz_1_CG11450 and ATTanz_1_1G15490 and ATTanz_1_1G42390 and ATTanz_1_1G59910 and ATTanz_1_1G70640 and ATTanz_1_2G14190 and ATTanz_1_2G29960 and ATTanz_1_3G30260 and ATTanz_1_3G46540 and ATTanz_1_4G14150 and AtCg00070 and AtCg00080 and AtCg00220 and AtCg00270 and AtCg00300 and AtCg00550 and AtCg00560 and AtCg00570 and AtCg00580 and AtCg00690 and AtCg00700

3250. photosystem II (PSII_h_EXP_3864), EC 1.10.3.9
   2 H2O, water [chloroplast] + 4 H+, proton [chloroplast] + 4 Photon [chloroplast] + 2 Plastoquinone-9 [chloroplast] + 0.00847227 prot_G00024 [chloroplast] + 0.00585607 prot_G00137 [chloroplast] + 0.00852701 prot_G00232 [chloroplast] + 0.0043989 prot_G00284 [chloroplast] + 0.00411388 prot_G00503 [chloroplast] + 0.00354605 prot_G00579 [chloroplast] + 0.0105973 prot_G00800 [chloroplast] + 0.00334461 prot_G00816 [chloroplast] + 0.00747528 prot_G01199 [chloroplast] + 0.0106965 prot_G01588 [chloroplast] + 0.0266649 prot_G01619 [chloroplast] + 0.0170967 prot_G01717 [chloroplast] + 0.0033811 prot_G01722 [chloroplast] + 0.0144323 prot_P56761 [chloroplast] + 0.00342562 prot_P56779 [chloroplast] + 0.00150243 prot_P56781 [chloroplast] + 0.0025454 prot_P56782 [chloroplast] + 0.00239724 prot_P56790 [chloroplast] + 0.00163125 prot_P60129 [chloroplast] + 0.00139477 prot_P61839 [chloroplast] + 0.00161446 prot_P62095 [chloroplast] + 0.00152104 prot_P62100 [chloroplast] + 0.00138054 prot_P62109 [chloroplast] + 0.00172321 prot_P62113 [chloroplast] -> O2, oxygen [chloroplast] + 4 H+, proton [thylakoidLumen] + 2 Plastoquinol-9 [chloroplast]
   Genes: ATTanz_1_CG10360 and ATTanz_1_CG10500 and ATTanz_1_CG11150 and ATTanz_1_CG11460 and ATTanz_1_1G15490 and ATTanz_1_1G42390 and ATTanz_1_1G59910 and ATTanz_1_1G70640 and ATTanz_1_2G14190 and ATTanz_1_2G29960 and ATTanz_1_3G30260 and ATTanz_1_3G46540 and ATTanz_1_4G14150 and AtCg00070 and AtCg00080 and AtCg00220 and AtCg00270 and AtCg00300 and AtCg00550 and AtCg00560 and AtCg00570 and AtCg00580 and AtCg00690 and AtCg00700

3251. photosystem II (PSII_h_EXP_3865), EC 1.10.3.9
   2 H2O, water [chloroplast] + 4 H+, proton [chloroplast] + 4 Photon [chloroplast] + 2 Plastoquinone-9 [chloroplast] + 0.00847227 prot_G00024 [chloroplast] + 0.00585607 prot_G00137 [chloroplast] + 0.00852701 prot_G00232 [chloroplast] + 0.0043989 prot_G00284 [chloroplast] + 0.00411388 prot_G00503 [chloroplast] + 0.00354605 prot_G00579 [chloroplast] + 0.0105973 prot_G00800 [chloroplast] + 0.00334461 prot_G00816 [chloroplast] + 0.00747528 prot_G01199 [chloroplast] + 0.0118793 prot_G01575 [chloroplast] + 0.0170967 prot_G01673 [chloroplast] + 0.0033811 prot_G01684 [chloroplast] + 0.0266649 prot_G01698 [chloroplast] + 0.0144323 prot_P56761 [chloroplast] + 0.00342562 prot_P56779 [chloroplast] + 0.00150243 prot_P56781 [chloroplast] + 0.0025454 prot_P56782 [chloroplast] + 0.00239724 prot_P56790 [chloroplast] + 0.00163125 prot_P60129 [chloroplast] + 0.00139477 prot_P61839 [chloroplast] + 0.00161446 prot_P62095 [chloroplast] + 0.00152104 prot_P62100 [chloroplast] + 0.00138054 prot_P62109 [chloroplast] + 0.00172321 prot_P62113 [chloroplast] -> O2, oxygen [chloroplast] + 4 H+, proton [thylakoidLumen] + 2 Plastoquinol-9 [chloroplast]
   Genes: ATTanz_1_CG10110 and ATTanz_1_CG10540 and ATTanz_1_CG11250 and ATTanz_1_CG11570 and ATTanz_1_1G15490 and ATTanz_1_1G42390 and ATTanz_1_1G59910 and ATTanz_1_1G70640 and ATTanz_1_2G14190 and ATTanz_1_2G29960 and ATTanz_1_3G30260 and ATTanz_1_3G46540 and ATTanz_1_4G14150 and AtCg00070 and AtCg00080 and AtCg00220 and AtCg00270 and AtCg00300 and AtCg00550 and AtCg00560 and AtCg00570 and AtCg00580 and AtCg00690 and AtCg00700

3252. photosystem II (PSII_h_EXP_3866), EC 1.10.3.9
   2 H2O, water [chloroplast] + 4 H+, proton [chloroplast] + 4 Photon [chloroplast] + 2 Plastoquinone-9 [chloroplast] + 0.00847227 prot_G00024 [chloroplast] + 0.00585607 prot_G00137 [chloroplast] + 0.00852701 prot_G00232 [chloroplast] + 0.0043989 prot_G00284 [chloroplast] + 0.00411388 prot_G00503 [chloroplast] + 0.00354605 prot_G00579 [chloroplast] + 0.0105973 prot_G00800 [chloroplast] + 0.00334461 prot_G00816 [chloroplast] + 0.00747528 prot_G01199 [chloroplast] + 0.0106965 prot_G01588 [chloroplast] + 0.0033811 prot_G01664 [chloroplast] + 0.0170967 prot_G01673 [chloroplast] + 0.0266649 prot_G01696 [chloroplast] + 0.0144323 prot_P56761 [chloroplast] + 0.00342562 prot_P56779 [chloroplast] + 0.00150243 prot_P56781 [chloroplast] + 0.0025454 prot_P56782 [chloroplast] + 0.00239724 prot_P56790 [chloroplast] + 0.00163125 prot_P60129 [chloroplast] + 0.00139477 prot_P61839 [chloroplast] + 0.00161446 prot_P62095 [chloroplast] + 0.00152104 prot_P62100 [chloroplast] + 0.00138054 prot_P62109 [chloroplast] + 0.00172321 prot_P62113 [chloroplast] -> O2, oxygen [chloroplast] + 4 H+, proton [thylakoidLumen] + 2 Plastoquinol-9 [chloroplast]
   Genes: ATTanz_1_CG10360 and ATTanz_1_CG10590 and ATTanz_1_CG11250 and ATTanz_1_CG11260 and ATTanz_1_1G15490 and ATTanz_1_1G42390 and ATTanz_1_1G59910 and ATTanz_1_1G70640 and ATTanz_1_2G14190 and ATTanz_1_2G29960 and ATTanz_1_3G30260 and ATTanz_1_3G46540 and ATTanz_1_4G14150 and AtCg00070 and AtCg00080 and AtCg00220 and AtCg00270 and AtCg00300 and AtCg00550 and AtCg00560 and AtCg00570 and AtCg00580 and AtCg00690 and AtCg00700

3253. photosystem II (PSII_h_EXP_3867), EC 1.10.3.9
   2 H2O, water [chloroplast] + 4 H+, proton [chloroplast] + 4 Photon [chloroplast] + 2 Plastoquinone-9 [chloroplast] + 0.00847227 prot_G00024 [chloroplast] + 0.00585607 prot_G00137 [chloroplast] + 0.00852701 prot_G00232 [chloroplast] + 0.0043989 prot_G00284 [chloroplast] + 0.00411388 prot_G00503 [chloroplast] + 0.00354605 prot_G00579 [chloroplast] + 0.0105973 prot_G00800 [chloroplast] + 0.00334461 prot_G00816 [chloroplast] + 0.00747528 prot_G01199 [chloroplast] + 0.0106965 prot_G01588 [chloroplast] + 0.0266649 prot_G01696 [chloroplast] + 0.0033811 prot_G01740 [chloroplast] + 0.0167511 prot_G01767 [chloroplast] + 0.0144323 prot_P56761 [chloroplast] + 0.00342562 prot_P56779 [chloroplast] + 0.00150243 prot_P56781 [chloroplast] + 0.0025454 prot_P56782 [chloroplast] + 0.00239724 prot_P56790 [chloroplast] + 0.00163125 prot_P60129 [chloroplast] + 0.00139477 prot_P61839 [chloroplast] + 0.00161446 prot_P62095 [chloroplast] + 0.00152104 prot_P62100 [chloroplast] + 0.00138054 prot_P62109 [chloroplast] + 0.00172321 prot_P62113 [chloroplast] -> O2, oxygen [chloroplast] + 4 H+, proton [thylakoidLumen] + 2 Plastoquinol-9 [chloroplast]
   Genes: ATTanz_1_CG10360 and ATTanz_1_CG10590 and ATTanz_1_CG11160 and ATTanz_1_CG11350 and ATTanz_1_1G15490 and ATTanz_1_1G42390 and ATTanz_1_1G59910 and ATTanz_1_1G70640 and ATTanz_1_2G14190 and ATTanz_1_2G29960 and ATTanz_1_3G30260 and ATTanz_1_3G46540 and ATTanz_1_4G14150 and AtCg00070 and AtCg00080 and AtCg00220 and AtCg00270 and AtCg00300 and AtCg00550 and AtCg00560 and AtCg00570 and AtCg00580 and AtCg00690 and AtCg00700